Cardiolipin Biosynthesis CL(10:0/14:1(11Z)/23:1(9Z)/25:1(11Z)) (SMP0003705, PW004503)

Organism: Saccharomyces cerevisiae
Category: Metabolic

Description
The biosynthesis of cardiolipin (CL) begins in the endoplasmic reticulum. Glycerone phosphate interacts with an NADPH resulting in the release of NADP and glycerol 3-phosphate. Glycerol 3-phosphate reacts with glycerol-3-phosphate O-acyltransferase resulting in the release of 1-acyl-sn-glycerol 3-phosphate (lysophosphatidic acid or LysoPA). The resulting compound reacts with an acyl-CoA via lysophosphatidate acyltransferase, resulting in the release of a phosphatidic acid (PA or 1,2-diacyl-sn-glycerol 3-phosphate). Phosphatidic acid is transported to the mitochondrial outer membrane. Once in, it gets transported into the mitochondrial inner membrane. The phosphatidic acid reacts with cytidine triphosphate through a phosphatidate cytidyltransferase resulting in the release of a CDP-diacylglycerol (CDP-DG). The resulting compound reacts with a glycerol 3-phosphate through a CDP-diacylglycerol-glycerol-3-phosphate 3-phosphatidyltransferase resulting in the release of cytidine monophosphate and phosphatidylglycerophosphate (PGP). PGP reacts with phosphatidylglycerophosphatase GEP4 resulting in the release of phosphatidylglycerol (PG). PG reacts with a CDP-DG through a cardiolipin synthase resulting in the release of CL and cytidine monophosphate. Cardiolipin remodelling begins with the removal of an acyl chain to form 1-monolysocardiolipin (1-MLCL) via the lipase Cld1p. This is followed by the enzyme Taz1p transferring an acyl chain from a phospholipid (e.g. phosphatidylcholine) to reform cardiolipin.

Reactions and transport
1. Hydrogen Ion + Glycerone phosphate + NADPH => NADP + Glycerol 3-phosphate
2. (2E)-Hexadecenoyl-CoA + Glycerol 3-phosphate => Coenzyme A + 1-palmitoylglycerol 3-phosphate; catalysed by Glycerol-3-phosphate O-acyltransferase (GPT2, SCT1)
3. Palmityl-CoA + 1-palmitoylglycerol 3-phosphate => Coenzyme A + PA(10:0/14:1(11Z)); catalysed by oleoyl-CoA: lysophosphatidate acyltransferase (LOA1, ALE1, TGL4, SLC1, TGL5)
4. Transport: PA(10:0/14:1(11Z)) [Endoplasmic Reticulum] => PA(10:0/14:1(11Z)) [Mitochondrial Outer Membrane]; transporter: ERMES COMPLEX (MMM1, MDM12, MDM10, MDM34)
5. Transport: PA(10:0/14:1(11Z)) [Mitochondrial Outer Membrane] => PA(10:0/14:1(11Z)) [Inner Membrane]; transporter: Ups1/Mdm35p heterodimer (UPS1, MDM35)
6. Cytidine triphosphate + Hydrogen Ion + PA(10:0/14:1(11Z)) => CDP-DG(10:0/14:1(11Z)) + Pyrophosphate; catalysed by Phosphatidate cytidylyltransferase (CDS1, TAM41); EC 2.7.7.41
7. CDP-DG(10:0/14:1(11Z)) + Glycerol 3-phosphate => Cytidine monophosphate + PGP(16:0/16:0) + Hydrogen Ion; catalysed by CDP-diacylglycerol--glycerol-3-phosphate 3-phosphatidyltransferase (PGS1); EC 2.7.8.5
8. Water + PGP(16:0/16:0) => PG(16:0/16:0) + Phosphate; catalysed by Phosphatidylglycerophosphatase GEP4, mitochondrial (GEP4); EC 3.1.3.27
9. PG(16:0/16:0) + CDP-DG(23:1(9Z)/25:1(11Z)) => Cytidine monophosphate + Hydrogen Ion + CL(10:0/14:1(11Z)/23:1(9Z)/25:1(11Z)); catalysed by Cardiolipin synthase (CMP-forming) (CRD1); EC 2.7.8.41
10. CL(10:0/14:1(11Z)/23:1(9Z)/25:1(11Z)) => CL(10:0/14:1(11Z)/23:1(9Z)/25:1(11Z)) (the change is not specified)
11. CL(10:0/14:1(11Z)/23:1(9Z)/25:1(11Z)) => 1-MLCL(0:0/16:0/16:0/16:0); catalysed by lipase Cldp1 (CENPK1137D_3078)
12. 1-MLCL(0:0/16:0/16:0/16:0) => 2-MLCL(16:0/16:0/16:0/0:0)
13. 2-MLCL(16:0/16:0/16:0/0:0) => 2-MLCL(16:0/16:0/16:0/0:0) (the change is not specified)
14. 2-MLCL(16:0/16:0/16:0/0:0) => CL(10:0/14:1(11Z)/23:1(9Z)/25:1(11Z)); catalysed by transacylase Taz1p (CENPK1137D_1833)

Proteins
Glycerol-3-phosphate O-acyltransferase 2 (GPT2, P36148); Glycerol-3-phosphate O-acyltransferase 1 (SCT1, P32784); acyl-CoA:lyso-phospholipid acyltransferase (ALE1, Q08548); Probable 1-acyl-sn-glycerol-3-phosphate acyltransferase (SLC1, P33333); Lipase 4 (TGL4, P36165); Lysophosphatidic acid:oleoyl-CoA acyltransferase 1 (LOA1, Q06508); Lipase 5 (TGL5, Q12043); CDP-diacylglycerol--glycerol-3-phosphate 3-phosphatidyltransferase (PGS1, P25578); Phosphatidate cytidylyltransferase, mitochondrial (TAM41, P53230); Phosphatidylglycerophosphatase GEP4, mitochondrial (GEP4, P38812); Protein UPS1, mitochondrial (UPS1, Q05776); Mitochondrial distribution and morphology protein 34 (MDM34, P53083); Phosphatidate cytidylyltransferase (CDS1, P38221); Mitochondrial distribution and morphology protein 35 (MDM35, O60200); Maintenance of mitochondrial morphology protein 1 (MMM1, P41800); Mitochondrial distribution and morphology protein 10 (MDM10, P18409); Mitochondrial distribution and morphology protein 12 (MDM12, Q92328); Cardiolipin synthase (CMP-forming) (CRD1, Q07560); lipase Cldp1 (CENPK1137D_3078, N1P9W4); transacylase Taz1p (CENPK1137D_1833, N1NWI7)

Metabolites
(2E)-Hexadecenoyl-CoA; 1-MLCL(0:0/16:0/16:0/16:0); 1-palmitoylglycerol 3-phosphate; 2-MLCL(16:0/16:0/16:0/0:0); CDP-DG(10:0/14:1(11Z)); CDP-DG(23:1(9Z)/25:1(11Z)); CL(10:0/14:1(11Z)/23:1(9Z)/25:1(11Z)); Coenzyme A; Cytidine monophosphate; Cytidine triphosphate; Glycerol 3-phosphate; Glycerone phosphate; Hydrogen Ion; NADP; NADPH; PA(10:0/14:1(11Z)); PG(16:0/16:0); PGP(16:0/16:0); Palmityl-CoA; Phosphate; Pyrophosphate; Water